P3_A9 (Mvgnu/glyclact): Phosphonate and phosphinate metabolism
Organism: an organism or community that the file does not name
3 reactions and 1 gene.
The model file names no subsystems; reactions are grouped by the subsystem or pathway that their identifiers have in BiGG, VMH, KEGG or MetaCyc, so a group may be only a fragment of its pathway.

1. 2 aminoethylphosphonate pyruvate transaminase (AEPTA)
   2-Aminoethylphosphonate + Pyruvate <-> L-Alanine + Phosphonoacetaldehyde + H+  (cytosol)

2. Phosphonoaldehyde dehydrogenase   NADH (PALDO2)
   NADH + O2 + Phosphonoacetaldehyde <-> H2O + NAD+ + Phosphonoacetate  (cytosol)

3. Phosphonoacetate hydrolase (PHNACH)
   H2O + Phosphonoacetate -> Acetate + Phosphate  (cytosol)
   Genes: IEIDKBMP_03478